Arginine and proline metabolism in Staphylococcus aureus LVP2
Subsystem of AGORA2 Staphylococcus aureus LVP2, a genome-scale metabolic model of Staphylococcus aureus LVP2, version 2.01. It holds 25 reactions and 26 genes.

1. 5-deoxyadenosine nuclosidase (5DOAN)
   5-Deoxyadenosine + H2O → 5-deoxyribose + Adenine  (cytosol)

2. acetylornithine transaminase (ACOTA), EC 2.6.1.11
   N(2)-acetyl-L-ornithine + 2-Oxoglutarate ⇌ 2-acetamido-5-oxopentanoate + L-glutamate  (cytosol)
   Genes: 1278072.4.2330_7.peg

3. ornithine transacetylase (ORNTAC), EC 2.3.1.35
   N(2)-acetyl-L-ornithine + L-glutamate ⇌ N-acetyl-L-glutamate(2-) + Ornithine  (cytosol)
   Genes: 1278072.4.2589_17.peg

4. acetylglutamate kinase (ACGK), EC 2.7.2.8
   N-acetyl-L-glutamate(2-) + ATP → N-acetyl-L-gamma-glutamyl phosphate(3-) + ADP  (cytosol)
   Genes: 1278072.4.2329_19_1.peg

5. ornithine cyclodeaminase (ORNCD), EC 4.3.1.12
   Ornithine → Ammonium + L-proline  (cytosol)
   Genes: 1278072.4.1694.peg

6. L-ProlineNADP+ 5-oxidoreductase (P5CRyr), EC 1.5.1.2
   NADP+ + L-proline ⇌ 1-Pyrroline-5-carboxylate + 2 H+ + NADPH  (cytosol)
   Genes: G349_RS0105975

7. L-ProlineNAD+ 5-Oxidoreductase (PRO1x), EC 1.5.1.2, 1.5.99.8
   NAD+ + L-proline → 1-Pyrroline-5-carboxylate + 2 H+ + NADH  (cytosol)
   Genes: G349_RS0105975

8. Proline Dehydrogenase (PROD2), EC 1.5.-.-, 1.5.99.8
   FAD + L-proline → 1-Pyrroline-5-carboxylate + FADH2 + H+  (cytosol)
   Genes: G349_RS0106555

9. ornithine transaminase (ORNTA), EC 2.6.1.13
   2-Oxoglutarate + Ornithine → L-Glutamate 5-semialdehyde + L-glutamate  (cytosol)
   Genes: G349_RS0113020

10. Adenosylmethionine Decarboxylase (ADMDC), EC 4.1.1.50
   S-Adenosyl-L-methionine + H+ → S-Adenosylmethioninamine + CO2  (cytosol)

11. allophanate hydrolase (ALPHNH), EC 3.5.1.54
   Allophanate + H2O + 3 H+ → 2 CO2 + 2 Ammonium  (cytosol)
   Genes: (G349_RS0101640 or G349_RS0104145) and (G349_RS0104140 or G349_RS0101645)

12. amidase (AMID), EC 3.5.1.4
   4-Guanidinobutanamide + H2O → 4-Guanidinobutanoate + Ammonium  (cytosol)
   Genes: G349_RS0114370

13. amidase (AMID2), EC 3.5.1.4
   H2O + 2-Phenylacetamide → Ammonium + phenylacetate  (cytosol)
   Genes: G349_RS0114370

14. amidase (AMID4), EC 3.5.1.4
   Acetamide + H2O → Acetate + Ammonium  (cytosol)
   Genes: G349_RS0114370

15. amidase (AMID5), EC 3.5.1.4
   Acrylamide + H2O → acrylate + Ammonium  (cytosol)
   Genes: G349_RS0114370

16. Arginine deiminase (ARGDA), EC 3.5.3.6
   L-arginine + H2O → L-citrulline + Ammonium  (cytosol)
   Genes: G349_RS0103215

17. arginine decarboxylase (ARGDC), EC 4.1.1.19
   L-arginine + H+ → agmatinium(2+) + CO2  (cytosol)
   Genes: G349_RS0115100

18. agmatinase (AGMT), EC 3.5.3.11
   agmatinium(2+) + H2O → Putrescine + Urea  (cytosol)

19. urease (UREA), EC 3.5.1.5
   H2O + 2 H+ + Urea → CO2 + 2 Ammonium  (cytosol)
   Genes: (G349_RS0101010 and G349_RS0101000 and G349_RS0101005) or (G349_RS0101015 and G349_RS0101020 and G349_RS0101025 and G349_RS0101030)

20. Carbamate kinase (CBMKr), EC 2.7.2.2
   ATP + CO2 + Ammonium ⇌ ADP + Carbamoyl phosphate + 2 H+  (cytosol)
   Genes: G349_RS0109395 or G349_RS0103230

21. L-Erythro-4-Hydroxyglutamate:2-Oxoglutarate Aminotransferase (EHGLAT), EC 2.6.1.1
   2-Oxoglutarate + erythro-4-hydroxy-L-glutamate(1-) → 4-hydroxy-2-oxoglutarate(2-) + L-glutamate  (cytosol)
   Genes: G349_RS0114460

22. methylthioadenosine nucleosidase (MTAN), EC 3.2.2.16
   5-Methylthioadenosine + H2O → 5-Methylthio-D-ribose + Adenine  (cytosol)
   Genes: G349_RS0105470 and G349_RS0105470

23. Nitric Oxide Synthase (Intermediate Forming) (NOS1), EC 1.14.13.39
   L-arginine + H+ + NADPH + O2 → H2O + NADP+ + N-(omega)-Hydroxyarginine  (cytosol)
   Genes: G349_RS0110365

24. N-(omega)-Hydroxyarginine,NADPH:oxygen oxidoreductase (nitric-oxide-forming) (NWHARGOX), EC 1.14.13.165
   NADPH + 2 N-(omega)-Hydroxyarginine + 2 O2 → 2 L-citrulline + 2 H2O + H+ + NADP+ + 2 Nitric oxide  (cytosol)
   Genes: G349_RS0110365

25. Proline dehydrogenase (trans-4-Hydroxy-L-proline) (PROD3), EC 1.5.99.8
   trans-4-hydroxy-L-proline + FAD ⇌ L-1-Pyrroline-3-hydroxy-5-carboxylate + FADH2 + H+  (cytosol)
   Genes: G349_RS0106555

Genes: 1278072.4.2329_19_1.peg, 1278072.4.2330_7.peg, G349_RS0101640, G349_RS0104145, G349_RS0104140, G349_RS0101645, G349_RS0114370, G349_RS0103215, G349_RS0115100, G349_RS0109395, G349_RS0103230, G349_RS0114460, G349_RS0105470, G349_RS0110365, 1278072.4.1694.peg, G349_RS0113020, 1278072.4.2589_17.peg, G349_RS0105975, G349_RS0106555, G349_RS0101010, G349_RS0101000, G349_RS0101005, G349_RS0101015, G349_RS0101020, G349_RS0101025, G349_RS0101030